Phenylalanine metabolism in Streptococcus pneumoniae GA19923
Subsystem of AGORA2 Streptococcus pneumoniae GA19923, a genome-scale metabolic model of Streptococcus pneumoniae GA19923, version 2.01. It holds 11 reactions and 12 genes.

reaction | equation | compartment | EC | gene rule | PMID
3-deoxy-D-arabino-heptulosonate 7-phosphate synthetase | D-Erythrose 4-phosphate + H2O + Phosphoenolpyruvate => 2-Dehydro-3-deoxy-D-arabino-heptonate 7-phosphate + phosphate | cytosol | 4.1.2.15 | (CN68_RS10940 or CN68_RS10935) and unknown genes | -
3-dehydroquinate synthase | 2-Dehydro-3-deoxy-D-arabino-heptonate 7-phosphate => 3-Dehydroquinate + phosphate | cytosol | 4.2.3.4 | CN68_RS07440 | -
3-dehydroquinate dehydratase, irreversible | 3-Dehydroquinate => 3-Dehydroshikimate + H2O | cytosol | 4.2.1.10 | CN68_RS07430 | -
shikimate dehydrogenase | 3-Dehydroshikimate + H+ + NADPH <=> NADP+ + Shikimate | cytosol | 1.1.1.25 | CN68_RS07435 | -
shikimate kinase | ATP + Shikimate => ADP + H+ + Shikimate 5-phosphate | cytosol | 2.7.1.71 | 760801.3.863_1.peg | -
3-phosphoshikimate 1-carboxyvinyltransferase | Phosphoenolpyruvate + Shikimate 5-phosphate <=> 5-O-(1-Carboxyvinyl)-3-phosphoshikimate + phosphate | cytosol | 2.5.1.19 | 760801.3.862.peg | -
chorismate synthase | 5-O-(1-Carboxyvinyl)-3-phosphoshikimate => chorismate + phosphate | cytosol | 4.2.3.5 | 760801.3.859_9.peg | -
chorismate mutase | chorismate => Prephenate | cytosol | 5.4.99.5 | 760801.3.890_10.peg | -
L-arogenate:2-oxoglutarate aminotransferase | L-Arogenate + Oxaloacetate <=> L-aspartate + Prephenate | cytosol | 2.6.1.57 | 760801.3.1433_21.peg or 760801.3.35_18.peg | -
prephenate dehydratase | H+ + Prephenate => CO2 + H2O + keto-phenylpyruvate | cytosol | 4.2.1.51 | 760801.3.864_13.peg | -
Phenylalanine Transaminase | 2-Oxoglutarate + L-phenylalanine <=> L-glutamate + keto-phenylpyruvate | cytosol | 2.6.1.1, 2.6.1.42, 2.6.1.5, 2.6.1.57, 2.6.1.58, 2.6.1.9 | 760801.3.1433_21.peg or 760801.3.35_18.peg | -